LNT-DEGRADATION in an organism or community that the file does not name
Subsystem of BT (cumbof/muODE), a genome-scale metabolic model of an organism or community that the file does not name. It holds 9 reactions and 15 genes.

reaction | equation | compartment | EC | gene rule | PMID
rxn00816_c0: Lactose galactohydrolase | H2O + LACT -> D-Glucose + Galactose | cytosol | 3.2.1.108 | CP092641_1_1057 or CP092641_1_1175 or CP092641_1_1223 or CP092641_1_1542 or CP092641_1_1948 or CP092641_1_2054 or CP092641_1_2146 or CP092641_1_2576 or CP092641_1_2595 or CP092641_1_3002 or CP092641_1_3474 or CP092641_1_3722 or CP092641_1_4363 or CP092641_1_50 | -
rxn05608_c0: ATP phosphohydrolase (disaccharide-importing) | H2O [cytosol] + ATP [cytosol] + Amylotriose [extracellular space] -> H+ [cytosol] + ADP [cytosol] + Phosphate [cytosol] + Amylotriose [cytosol] | several | 7.5.2.1 | CP092641_1_4023 | -
rxn10839_c0: ATP phosphohydrolase (disaccharide-importing) | H2O [cytosol] + ATP [cytosol] + TRHL [extracellular space] -> H+ [cytosol] + ADP [cytosol] + Phosphate [cytosol] + TRHL [cytosol] | several | 3.6.3.18 | CP092641_1_4023 | -
rxn15136_c0: Lactose galactohydrolase | H2O + beta-Lactose -> beta-D-Glucose + beta D-Galactose | cytosol | 3.2.1.108 | CP092641_1_1057 or CP092641_1_1175 or CP092641_1_1223 or CP092641_1_1542 or CP092641_1_1948 or CP092641_1_2054 or CP092641_1_2146 or CP092641_1_3002 or CP092641_1_3722 or CP092641_1_4363 or CP092641_1_50 | -
rxn15230_c0: Lactose galactohydrolase | H2O + LACT -> Galactose + ALPHA-D-GLUCOSE | cytosol | 3.2.1.108 | CP092641_1_1057 or CP092641_1_1175 or CP092641_1_1223 or CP092641_1_1542 or CP092641_1_1948 or CP092641_1_2054 or CP092641_1_2146 or CP092641_1_2576 or CP092641_1_2595 or CP092641_1_3002 or CP092641_1_3474 or CP092641_1_3722 or CP092641_1_4363 or CP092641_1_50 | -
rxn15582_c0: Lactose galactohydrolase | H2O + LACT -> beta D-Galactose + ALPHA-D-GLUCOSE | cytosol | 3.2.1.108 | CP092641_1_1057 or CP092641_1_1175 or CP092641_1_1223 or CP092641_1_1542 or CP092641_1_1948 or CP092641_1_2054 or CP092641_1_2146 or CP092641_1_3002 or CP092641_1_3722 or CP092641_1_4363 or CP092641_1_50 | -
rxn15588_c0: Lactase | H2O + LACT -> beta-D-Glucose + beta D-Galactose | cytosol | 3.2.1.108 | CP092641_1_1057 or CP092641_1_1175 or CP092641_1_1223 or CP092641_1_1542 or CP092641_1_1948 or CP092641_1_2054 or CP092641_1_2146 or CP092641_1_3002 or CP092641_1_3722 or CP092641_1_4363 or CP092641_1_50 | -
rxn18552_c0: ATP phosphohydrolase (disaccharide-importing) | H2O [cytosol] + ATP [cytosol] + Stachyose [extracellular space] -> H+ [cytosol] + ADP [cytosol] + Phosphate [cytosol] + Stachyose [cytosol] | several | 3.6.3.18 | CP092641_1_4023 | -
rxn35560_c0: Lactose galactohydrolase | H2O + beta-Lactose -> D-Glucose + Galactose | cytosol | 3.2.1.108 | CP092641_1_1057 or CP092641_1_1175 or CP092641_1_1223 or CP092641_1_1542 or CP092641_1_1948 or CP092641_1_2054 or CP092641_1_2146 or CP092641_1_3002 or CP092641_1_3722 or CP092641_1_4363 or CP092641_1_50 | -